androgen biosynthesis in an organism or community that the file does not name
Subsystem of filtered-Reactions.tbl (DriesClose/Validation-PaRMMoSaHN), a genome-scale metabolic model of an organism or community that the file does not name. It holds 5 reactions and 5 genes.

1. Testosterone:NADP+ 17-oxidoreductase, EC 1.1.1.64
   NADP + Testosterone <-> H+ + NADPH + Androstenedione  (cytosol)
   Genes: MAHDIM_01965 or MAHDIM_02315 or MAHDIM_07010 or MAHDIM_10890

2. 5alpha-pregnane-3,20-dione:NADP+ 5-oxidoreductase, EC 1.3.1.22, 1.3.1.4, 1.3.1.30
   H+ + NADPH + Progesterone -> NADP + 5alpha-Pregnane-3,20-dione  (cytosol)
   Genes: MAHDIM_03265

3. 5alpha-cholestan-3-one:NADP+ delta4-oxidoreductase, EC 1.3.1.22, 1.3.1.4, 1.3.1.30
   H+ + NADPH + Cholestenone -> NADP + 5alpha-Cholestan-3-one  (cytosol)
   Genes: MAHDIM_03265

4. 4,5alpha-dihydrocortisone:NADP+ delta4-oxidoreductase, EC 1.3.1.22, 1.3.1.4, 1.3.1.30
   H+ + NADPH + Cortisone -> NADP + 4,5alpha-Dihydrocortisone  (cytosol)
   Genes: MAHDIM_03265

5. 5alpha-Dihydrodeoxycorticosterone:NADP+ 5-oxidoreductase, EC 1.3.1.22, 1.3.1.4, 1.3.1.30
   H+ + NADPH + DOC -> NADP + Allopregnane-21-ol-3,20-dione  (cytosol)
   Genes: MAHDIM_03265

Genes: MAHDIM_01965, MAHDIM_02315, MAHDIM_07010, MAHDIM_10890, MAHDIM_03265